One subsystem of EMBL GEMs Blautia producta ATCC 27340 DSM 2950, a genome-scale metabolic model of Blautia producta ATCC 27340 DSM 2950: 92 reactions and 83 genes.
The model file names no subsystems; reactions are grouped by the subsystem or pathway that their identifiers have in BiGG, VMH, KEGG or MetaCyc, so a group may be only a fragment of its pathway.

- Chorismate + L-Glutamine → 4-amino-4-deoxychorismate + L-Glutamate in the cytosol. 4-amino-4-deoxychorismate synthase (EC 2.6.1.85), encoded by pabB [WP_018597353_1] and GXM18_RS00180 [WP_018597354_1].
- 4-amino-4-deoxychorismate → 4-Aminobenzoate + H+ + Pyruvate in the cytosol. 4-aminobenzoate synthase (EC 4.1.3.38), encoded by WP_018597352.1.
- Glyceraldehyde 3-phosphate + H+ + Pyruvate → CO2 + 1-deoxy-D-xylulose 5-phosphate in the cytosol. 1-deoxy-D-xylulose 5-phosphate synthase (EC 2.2.1.7), encoded by dxs [WP_018596510_1].
- 1-deoxy-D-xylulose 5-phosphate + H+ + NADPH → 2-C-methyl-D-erythritol 4-phosphate + NADP+ in the cytosol. 1-deoxy-D-xylulose reductoisomerase (EC 1.1.1.267), encoded by dxr [WP_018596332_1].
- 2-C-methyl-D-erythritol 4-phosphate + CTP + H+ → 4-(cytidine 5'-diphospho)-2-C-methyl-D-erythritol + Diphosphate in the cytosol. 2-C-methyl-D-erythritol 4-phosphate cytidylyltransferase (EC 2.7.7.60), encoded by ispD [WP_018596890_1] or GXM18_RS26285 [WP_018598453_1].
- 4-(cytidine 5'-diphospho)-2-C-methyl-D-erythritol + ATP → 2-phospho-4-(cytidine 5'-diphospho)-2-C-methyl-D-erythritol + ADP + H+ in the cytosol. 4-(cytidine 5'-diphospho)-2-C-methyl-D-erythritol kinase (EC 2.7.1.148), encoded by ispE [WP_018595708_1].
- 2-phospho-4-(cytidine 5'-diphospho)-2-C-methyl-D-erythritol → 2-C-methyl-D-erythritol 2,4-cyclodiphosphate + CMP in the cytosol. 2-C-methyl-D-erythritol 2,4-cyclodiphosphate synthase (EC 4.6.1.12), encoded by WP_018593526.1.
- 2-C-methyl-D-erythritol 2,4-cyclodiphosphate + NADH → 1-hydroxy-2-methyl-2-(E)-butenyl 4-diphosphate + H2O + NAD+ in the cytosol. 2C-methyl-D-erythritol 2,4 cyclodiphosphate dehydratase, encoded by ispG [WP_018594298_1] or GXM18_RS02115 [WP_018598048_1].
- H+ + 1-hydroxy-2-methyl-2-(E)-butenyl 4-diphosphate + NADH → Dimethylallyl diphosphate + H2O + NAD+ in the cytosol. 1-hydroxy-2-methyl-2-(E)-butenyl 4-diphosphate reductase (dmpp) (EC 1.17.1.2), encoded by ispH [WP_018597980_1] or rpsA [WP_018597981_1].
- Dimethylallyl diphosphate + Isopentenyl diphosphate → Geranyl diphosphate + Diphosphate in the cytosol. Dimethylallyltranstransferase (EC 2.5.1.1), encoded by GXM18_RS27945 [WP_018596511_1].
- Geranyl diphosphate + Isopentenyl diphosphate → Farnesyl diphosphate + Diphosphate in the cytosol. Geranyltranstransferase (EC 2.5.1.10), encoded by GXM18_RS27945 [WP_018596511_1].
- Farnesyl diphosphate + 5 Isopentenyl diphosphate → All-trans-Octaprenyl diphosphate + 5 Diphosphate in the cytosol. Octaprenyl pyrophosphate synthase (EC 2.5.1.90), no gene assigned.
- 1,4-Dihydroxy-2-naphthoate + All-trans-Octaprenyl diphosphate → 2-Demethylmenaquinone 8 + CO2 + H+ + Diphosphate in the cytosol. 1,4-dihydroxy-2-naphthoate octaprenyltransferase, no gene assigned.
- Farnesyl diphosphate + 8 Isopentenyl diphosphate → 8 Diphosphate + Undecaprenyl diphosphate in the cytosol. Undecaprenyl diphosphate synthase (EC 2.5.1, 2.5.1.31, 2.5.1.), encoded by GXM18_RS00080 [WP_018596334_1].
- Isopentenyl diphosphate ⇌ Dimethylallyl diphosphate in the cytosol. Isopentenyl-diphosphate D-isomerase (EC 5.3.3.2), encoded by WP_018594929.1.
- H+ + 1-hydroxy-2-methyl-2-(E)-butenyl 4-diphosphate + NADH → H2O + Isopentenyl diphosphate + NAD+ in the cytosol. 1-hydroxy-2-methyl-2-(E)-butenyl 4-diphosphate reductase (ipdp) (EC 1.17.1.2), encoded by ispH [WP_018597980_1] or rpsA [WP_018597981_1].
- 1-deoxy-D-xylulose 5-phosphate + NAD+ + O-Phospho-4-hydroxy-L-threonine → CO2 + H+ + 2 H2O + NADH + Pyridoxine 5'-phosphate + Phosphate in the cytosol. Pyridoxine 5'-phosphate synthase, no gene assigned.
- O2 + Pyridoxine 5'-phosphate → Hydrogen peroxide + Pyridoxal 5'-phosphate in the cytosol. Pyridoxine 5'-phosphate oxidase (EC 1.4.3.5), encoded by GXM18_RS04035 [WP_018594009_1].
- D-Alanine + Pyridoxal 5'-phosphate → Pyridoxamine 5'-phosphate + Pyruvate in the cytosol. D-alanine transaminase, encoded by glyA [WP_018597680_1].
- H2O + Pyridoxamine 5'-phosphate → Phosphate + Pyridoxamine in the cytosol. Hypothetical enyme (EC 3.1.3.74), encoded by WP_026255541.1.
- ATP + Pyridoxamine → ADP + H+ + Pyridoxamine 5'-phosphate in the cytosol. Pyridoxamine kinase (EC 2.7.1.35), no gene assigned.
- H2O + O2 + Pyridoxamine 5'-phosphate → Hydrogen peroxide + Ammonium + Pyridoxal 5'-phosphate in the cytosol. Pyridoxamine 5'-phosphate oxidase (EC 1.4.3.5), encoded by GXM18_RS04035 [WP_018594009_1].
- L-Alanine + Pyridoxal 5'-phosphate → Pyridoxamine 5'-phosphate + Pyruvate in the cytosol. Alanine transaminase, encoded by glyA [WP_018597680_1].
- ATP + L-Cysteine + 1-deoxy-D-xylulose 5-phosphate + L-Tyrosine → 4-Methyl-5-(2-phosphoethyl)-thiazole + L-Alanine + AMP + CO2 + H+ + H2O + Diphosphate + 4-Hydroxy-benzyl alcohol in the cytosol. Thiazole phosphate synthesis, encoded by GXM18_RS13370 [WP_018595465_1] or thiS [WP_018595467_1] or hydG [WP_018596431_1] or (thiF [WP_018595466_1] and thiI [WP_018596057_1]).
- 2-Methyl-4-amino-5-hydroxymethylpyrimidine diphosphate + 4-Methyl-5-(2-phosphoethyl)-thiazole + H+ → Diphosphate + Thiamin monophosphate in the cytosol. Thiamine-phosphate diphosphorylase (EC 2.5.1.3), encoded by thiD [WP_018594337_1] or thiE [WP_018594339_1] or GXM18_RS13380 [WP_018595463_1].
- ATP + Thiamin monophosphate → ADP + Thiamine diphosphate in the cytosol. Thiamine-phosphate kinase (EC 2.7.4.16), encoded by GXM18_RS10065 [WP_018592954_1].
- ATP + Dihydropteroate + L-Glutamate → ADP + 7,8-Dihydrofolate + H+ + Phosphate in the cytosol. Dihydrofolate synthase (EC 6.3.2.17), encoded by GXM18_RS20840 [WP_018594295_1] or GXM18_RS19565 [WP_018597821_1].
- 7,8-Dihydrofolate + H+ + NADPH ⇌ NADP+ + 5,6,7,8-Tetrahydrofolate in the cytosol. Dihydrofolate reductase (EC 1.5.1.3), encoded by WP_018596115.1.
- ATP + L-Glutamate + TRNA (Glu) → AMP + L-Glutamyl-tRNA(Glu) + Diphosphate in the cytosol. Glutamyl-tRNA synthetase (EC 6.1.1.24), encoded by gltX [WP_018596541_1].
- L-Glutamyl-tRNA(Glu) + H+ + NADPH → L-Glutamate 1-semialdehyde + NADP+ + TRNA (Glu) in the cytosol. Glutamyl-tRNA reductase (EC 1.2.1.70), encoded by hemA [WP_018597587_1].
- L-Glutamate 1-semialdehyde ⇌ 5-Amino-4-oxopentanoate in the cytosol. Glutamate-1-semialdehyde aminotransferase (EC 5.4.3.8), encoded by hemL [WP_018597591_1].
- 2 5-Amino-4-oxopentanoate → H+ + 2 H2O + Porphobilinogen in the cytosol. Porphobilinogen synthase (EC 4.2.1.24), encoded by WP_044911745.1.
- H2O + 4 Porphobilinogen → Hydroxymethylbilane + 4 Ammonium in the cytosol. Hydroxymethylbilane synthase (EC 4.3.1.8), no gene assigned.
- Hydroxymethylbilane → H2O + Uroporphyrinogen III in the cytosol. Uroporphyrinogen-III synthase (EC 4.2.1.75), encoded by WP_018597589.1.
- 4 H+ + Uroporphyrinogen III → 4 CO2 + Coproporphyrinogen III in the cytosol. Uroporphyrinogen decarboxylase (uroporphyrinogen III) (EC 4.1.1.37), encoded by GXM18_RS02085 [WP_018598042_1].
- Coproporphyrinogen III + 2 H+ + O2 → 2 CO2 + 2 H2O + Protoporphyrinogen IX in the cytosol. Coproporphyrinogen oxidase (O2 required) (EC 1.3.3.3), encoded by hemZ [WP_018594942_1].
- 1.5 O2 + Protoporphyrinogen IX → 3 H2O + Protoporphyrin in the cytosol. Protoporphyrinogen oxidase (aerobic) (EC 1.3.3.4), encoded by prmC [WP_018593780_1].
- Fe2+ + Protoporphyrin → 2 H+ + Protoheme in the cytosol. Ferrochelatase (EC 4.99.1.1), no gene assigned.
- L-Glutamate + 2-Oxo-3-hydroxy-4-phosphobutanoate ⇌ 2-Oxoglutarate + O-Phospho-4-hydroxy-L-threonine in the cytosol. O-Phospho-4-hydroxy-L-threonine:2-oxoglutarate aminotransferase (EC 2.6.1.52), encoded by serC [WP_018596436_1].
- H2O + O-Phospho-4-hydroxy-L-threonine → 4-Hydroxy-L-threonine + Phosphate in the cytosol. 4-Hydroxy-L-threonine synthase (EC 4.2.3.1), encoded by thrC [WP_018596711_1].
- 4-Hydroxy-L-threonine + ATP → ADP + H+ + O-Phospho-4-hydroxy-L-threonine in the cytosol. 4-Hydroxy-L-threonine kinase (EC 2.7.1), no gene assigned.
- 2-Demethylmenaquinol 8 + S-Adenosyl-L-methionine → S-Adenosyl-L-homocysteine + H+ + Menaquinol 8 in the cytosol. S-adenosylmethione:2-demthylmenaquinole methyltransferase (menaquinone 8) (EC 2.1.1.163), encoded by GXM18_RS02495 [WP_018598128_1] or GXM18_RS02605 [WP_018598150_1].
- 5-amino-1-(5-phospho-D-ribosyl)imidazole + H2O + NAD+ → 4-Amino-2-methyl-5-phosphomethylpyrimidine + 2 Formate + 3 H+ + NADH in the cytosol. 4-amino-2-methyl-5-phosphomethylpyrimidine synthetase, encoded by thiC [WP_018595468_1].
- 4-Amino-2-methyl-5-phosphomethylpyrimidine + ATP → 2-Methyl-4-amino-5-hydroxymethylpyrimidine diphosphate + ADP in the cytosol. Phosphomethylpyrimidine kinase (EC 2.7.4.7), encoded by thiD [WP_018594337_1].
- 2-Methyl-4-amino-5-hydroxymethylpyrimidine diphosphate + H2O → 4-Amino-2-methyl-5-phosphomethylpyrimidine + H+ + Phosphate in the cytosol. 2-Methyl-4-amino-5-hydroxymethylpyrimidine diphosphatase, encoded by GXM18_RS08460 [WP_018595015_1].
- L-Aspartate + O2 → H+ + Hydrogen peroxide + Iminoaspartate in the cytosol. L-aspartate oxidase (EC 1.4.3.16), no gene assigned.
- Dihydroxyacetone phosphate + Iminoaspartate → 2 H2O + Phosphate + Quinolinate in the cytosol. Quinolinate synthase (EC 2.5.1.72), encoded by nadA [WP_018595646_1].
- 2 H+ + 5-Phospho-alpha-D-ribose 1-diphosphate + Quinolinate → CO2 + Nicotinate D-ribonucleotide + Diphosphate in the cytosol. Nicotinate-nucleotide diphosphorylase (carboxylating) (EC 2.4.2.19), encoded by nadC [WP_018595644_1].
- Dethiobiotin + 2 Sulfur ⇌ Biotin + Hydrogen sulfide in the cytosol. Biotin synthase (EC 2.8.1.6), encoded by hydE [WP_018596432_1].
- S-Adenosyl-L-methionine + Dethiobiotin + Sulfur → Biotin + 5'-Deoxyadenosine + H+ + L-Methionine in the cytosol. Biotin synthase (EC 2.8.1.6), encoded by bioB [WP_018595676_1].
- 5'-Deoxyadenosine + H2O → 5'-deoxyribose + Adenine in the cytosol. 5'-deoxyadenosine nuclosidase, no gene assigned.
- GTP + H2O → Cyclic pyranopterin monophosphate + Diphosphate in the cytosol. Cyclic pyranopterin monophosphate synthase (EC 4.1.99.18), encoded by (trsS [WP_018593379_1] and moaC [WP_018598403_1]) or (moaA [WP_018593704_1] and moaC [WP_018598403_1]).
- Cyclic pyranopterin monophosphate + Cu2+ + 2 MoaD Protein with thiocarboxylate → 5 H+ + 2 MoaD Protein with carboxylate + Molybdopterin in the cytosol. Molybdopterin synthase, no gene assigned.
- ATP + H+ + MoaD Protein with carboxylate → MoaD Protein with bound AMP + Diphosphate in the cytosol. Molybdopterin synthase sulfurylase, encoded by GXM18_RS19770 [WP_018597864_1].
- IscS with bound sulfur + MoaD Protein with bound AMP + NADH → AMP + IscS sulfur acceptor protein + MoaD Protein with thiocarboxylate + NAD+ in the cytosol. MoaD sulfuration (nadh, assumed), no gene assigned.
- L-Cysteine + IscS sulfur acceptor protein → L-Alanine + IscS with bound sulfur in the cytosol. ISC Cysteine desulfuration, encoded by GXM18_RS20525 [WP_018596056_1] or nifS [WP_018596486_1].
- [2Fe-1S] desulfurated iron-sulfur cluster + IscS with bound sulfur + IscU scaffold protein → 4 H+ + IscS sulfur acceptor protein + IscU with bound [2Fe-2S] cluster in the cytosol. ISC [2Fe-2S] regeneration, encoded by (GXM18_RS20525 [WP_018596056_1] and nifU [WP_026255593_1]) or (nifS [WP_018596486_1] and nifU [WP_026255593_1]).
- 4 H+ + IscU with bound [2Fe-2S] cluster → [2Fe-2S] iron-sulfur cluster + IscU scaffold protein in the cytosol. ISC [2Fe-2S] Transfer, encoded by nifS [WP_018596486_1] and nifU [WP_026255593_1].
- [2Fe-2S] iron-sulfur cluster + S-Adenosyl-L-methionine + Dethiobiotin → [2Fe-1S] desulfurated iron-sulfur cluster + Biotin + 5'-Deoxyadenosine + H+ + L-Methionine in the cytosol. Biotin synthase, encoded by bioB [WP_018595676_1].
- ATP + H+ + Molybdopterin → Adenylated molybdopterin + Diphosphate in the cytosol. Molybdopterin adenylyltransferase (EC 2.7.7.75), encoded by GXM18_RS26555 [WP_018598402_1].
- Molybdenum cofactor + Adenylated molybdopterin → AMP + Bis-molybdenum cofactor + Cu2+ in the cytosol. Bis-molybdenum cofactor synthase, encoded by GXM18_RS28645 [WP_018596373_1].
- Bis-molybdenum cofactor + GTP + H+ → Bis-molybdopterin mono-guanine dinucleotide + Diphosphate in the cytosol. Bis-molybdopterin guanine dinucleotide synthase (single GDP), encoded by GXM18_RS28650 [WP_018596372_1].
- Bis-molybdopterin mono-guanine dinucleotide + GTP + H+ → Bis-molybdopterin guanine dinucleotide + Diphosphate in the cytosol. Bis-molybdopterin guanine dinucleotide synthase, encoded by GXM18_RS28650 [WP_018596372_1].
- 2 H+ + Molybdate + Adenylated molybdopterin → AMP + Cu2+ + H2O + Molybdenum cofactor in the cytosol. Molybdenum cofactor synthase, encoded by GXM18_RS28645 [WP_018596373_1].
- D-Erythrose 4-phosphate + H2O + NAD+ ⇌ 4-Phospho-D-erythronate + 2 H+ + NADH in the cytosol. Erythrose 4-phosphate dehydrogenase (EC 1.2.1.72), no gene assigned.
- 4-Phospho-D-erythronate + NAD+ ⇌ H+ + NADH + 2-Oxo-3-hydroxy-4-phosphobutanoate in the cytosol. Erythronate 4-phosphate (4per) dehydrogenase (EC 1.1.1.290), no gene assigned.
- ATP + GDP → AMP + H+ + Guanosine 3',5'-bis(diphosphate) in the cytosol. GDP diphosphokinase (EC 2.7.6.5), encoded by GXM18_RS06385 [WP_018594940_1].
- H2O + Guanosine 3',5'-bis(diphosphate) → GDP + Diphosphate in the cytosol. Guanosine-3',5'-bis(diphosphate) 3'-diphosphatase (EC 3.1.7.2), no gene assigned.
- Oxidized glutathione + H+ + NADPH ⇌ 2 Reduced glutathione + NADP+ in the cytosol. Glutathione oxidoreductase (EC 1.8.1.7), encoded by GXM18_RS22350 [WP_018593793_1].
- GTP + H2O → 2-Amino-4-hydroxy-6-(erythro-1,2,3-trihydroxypropyl)dihydropteridine triphosphate + Formate + H+ in the cytosol. GTP cyclohydrolase I (EC 3.5.4.16), encoded by folE [WP_018594294_1].
- 2-Amino-4-hydroxy-6-(erythro-1,2,3-trihydroxypropyl)dihydropteridine triphosphate + H2O → Dihydroneopterin monophosphate + H+ + Diphosphate in the cytosol. Dihydroneopterin triphosphate pyrophosphatase (EC 3.6.1.67), encoded by GXM18_RS10625 [WP_018593064_1] or recQ [WP_018594710_1] or GXM18_RS02650 [WP_018598158_1].
- Dihydroneopterin monophosphate + H2O → Dihydroneopterin + Phosphate in the cytosol. Dihydroneopterin monophosphate dephosphorylase (EC 3.6.1.-), encoded by GXM18_RS23510 [WP_018593542_1] or recQ [WP_018594710_1].
- ATP + GTP → AMP + Guanosine 3'-diphosphate 5'-triphosphate + H+ in the cytosol. GTP diphosphokinase (EC 2.7.6.5), encoded by GXM18_RS06385 [WP_018594940_1] or GXM18_RS01980 [WP_018598021_1].
- Guanosine 3'-diphosphate 5'-triphosphate + H2O → GTP + Diphosphate in the cytosol. Guanosine 3'-diphosphate 5'-triphosphate 3'-diphosphatase (EC 3.1.7.2), no gene assigned.
- 4-Amino-5-hydroxymethyl-2-methylpyrimidine + ATP → 4-Amino-2-methyl-5-phosphomethylpyrimidine + ADP + H+ in the cytosol. Hydroxymethylpyrimidine kinase (ATP) (EC 2.7.1.49), encoded by thiD [WP_018594337_1].
- 3-Methyl-2-oxobutanoate + H2O + 5,10-Methylenetetrahydrofolate → 2-Dehydropantoate + 5,6,7,8-Tetrahydrofolate in the cytosol. 3-methyl-2-oxobutanoate hydroxymethyltransferase (EC 2.1.2.11), no gene assigned.
- 2-Dehydropantoate + H+ + NADPH → NADP+ + (R)-Pantoate in the cytosol. 2-dehydropantoate 2-reductase (EC 1.1.1.169), encoded by ilvC [WP_018596729_1] or GXM18_RS00520 [WP_018597424_1].
- Beta-Alanine + ATP + (R)-Pantoate → AMP + H+ + (R)-Pantothenate + Diphosphate in the cytosol. Pantothenate synthase (EC 6.3.2.1), no gene assigned.
- ATP + (R)-Pantothenate → D-4'-Phosphopantothenate + ADP + H+ in the cytosol. Pantothenate kinase (EC 2.7.1.33), encoded by GXM18_RS09785 [WP_018595690_1] or GXM18_RS15885 [WP_018597094_1].
- H2O + NAD+ → AMP + 2 H+ + NMN in the cytosol. NAD diphosphatase (EC 3.6.1.9), encoded by nudC [WP_018594920_1] or ligA [WP_018598347_1].
- ATP + H+ + NMN → NAD+ + Diphosphate in the cytosol. Nicotinamide-nucleotide adenylyltransferase (EC 2.7.7.18), encoded by nadD [WP_018598165_1].
- ATP + NAD+ → ADP + H+ + NADP+ in the cytosol. NAD kinase (EC 2.7.1.23), encoded by GXM18_RS27960 [WP_018596508_1].
- ATP + Deamino-NAD+ + Ammonium → AMP + H+ + NAD+ + Diphosphate in the cytosol. NAD synthase (nh3) (EC 6.3.1.5), encoded by GXM18_RS19330 [WP_018597770_1].
- H2O + Nicotinamide → Nicotinate + Ammonium in the cytosol. Nicotinamidase (EC 3.5.1.19), encoded by GXM18_RS16835 [WP_018594619_1].
- O-Succinylbenzoyl-CoA → CoA + 1,4-Dihydroxy-2-naphthoate in the cytosol. Naphthoate synthase (EC 4.1.3.36), no gene assigned.
- N-((R)-4-Phosphopantothenoyl)-L-cysteine + H+ → CO2 + Pantetheine 4'-phosphate in the cytosol. Phosphopantothenoylcysteine decarboxylase (EC 4.1.1.36), no gene assigned.
- ATP + H+ + Pantetheine 4'-phosphate → Dephospho-CoA + Diphosphate in the cytosol. Pantetheine-phosphate adenylyltransferase (EC 2.7.7.3), encoded by coaD [WP_018598016_1].
- ATP + Dephospho-CoA → ADP + CoA + H+ in the cytosol. Dephospho-CoA kinase (EC 2.7.1.24), encoded by coaE [WP_018597449_1].
- ATP + Riboflavin → ADP + FMN + H+ in the cytosol. Riboflavin kinase (EC 2.7.1.26), encoded by GXM18_RS08395 [WP_018595002_1] or WP_026255579.1.
- ATP + FMN + H+ → FAD + Diphosphate in the cytosol. FMN adenylyltransferase (EC 2.7.7.2), encoded by GXM18_RS08395 [WP_018595002_1].
- FMN + H+ + NADH → Reduced FMN + NAD+ in the cytosol. FMN reductase (EC 1.5.1.42), encoded by GXM18_RS11355 [WP_026255261_1].
- ATP + N Ribosylnicotinamide C11H15N2O5 → ADP + H+ + NMN in the cytosol. Ribosylnicotinamide kinase (EC 2.7.1.22), encoded by GXM18_RS16815 [WP_018594621_1].

Subsystem: Cofactor and Prosthetic Group Biosynthesis